One subsystem of GCA_042849935.1 (dienerlab/2026_strain_course), a genome-scale metabolic model of an organism or community that the file does not name: 13 reactions and 4 genes.

1. IMP:NAD+ oxidoreductase, EC 1.1.1.205
   H2O + NAD + IMP ⇌ H+ + NADH + XMP  (cytosol)
   Genes: BAABZL010000001_1_4175

2. Adenosine:phosphate alpha-D-ribosyltransferase, EC 2.4.2.1
   Phosphate + Adenosine ⇌ Adenine + Ribose 1-phosphate  (cytosol)
   Genes: BAABZL010000001_1_3324 or BAABZL010000001_1_5288

3. Deoxyadenosine:orthophosphate ribosyltransferase, EC 2.4.2.1
   Phosphate + Deoxyadenosine ⇌ Adenine + deoxyribose-1-phosphate  (cytosol)
   Genes: BAABZL010000001_1_3324 or BAABZL010000001_1_5288

4. Deoxyguanosine:orthophosphate ribosyltransferase, EC 2.4.2.2, 2.4.2.4
   Phosphate + Deoxyguanosine ⇌ Guanine + deoxyribose-1-phosphate  (cytosol)
   Genes: BAABZL010000001_1_2415 or BAABZL010000001_1_3324 or BAABZL010000001_1_5288

5. guanosine:phosphate alpha-D-ribosyltransferase, EC 2.4.2.1
   Phosphate + Guanosine ⇌ Ribose 1-phosphate + Guanine  (cytosol)
   Genes: BAABZL010000001_1_3324 or BAABZL010000001_1_5288

6. inosine:phosphate alpha-D-ribosyltransferase, EC 2.4.2.1
   Phosphate + Inosine ⇌ Ribose 1-phosphate + HYXN  (cytosol)
   Genes: BAABZL010000001_1_3324 or BAABZL010000001_1_5288

7. Deoxyinosine:orthophosphate ribosyltransferase, EC 2.4.2.2, 2.4.2.4
   Phosphate + Deoxyinosine ⇌ HYXN + deoxyribose-1-phosphate  (cytosol)
   Genes: BAABZL010000001_1_2415 or BAABZL010000001_1_3324 or BAABZL010000001_1_5288

8. deoxyuridine:orthophosphate 2-deoxy-D-ribosyltransferase, EC 2.4.2.2, 2.4.2.4
   Phosphate + Deoxyuridine ⇌ Uracil + deoxyribose-1-phosphate  (cytosol)
   Genes: BAABZL010000001_1_2415 or BAABZL010000001_1_3324 or BAABZL010000001_1_5288

9. purine-nucleoside:phosphate ribosyltransferase, EC 2.4.2.1
   Phosphate + Nebularine ⇌ Ribose 1-phosphate + Purine  (cytosol)
   Genes: BAABZL010000001_1_3324 or BAABZL010000001_1_5288

10. N-Ribosylnicotinamide:orthophosphate ribosyltransferase, EC 2.4.2.1
   Phosphate + N-Ribosylnicotinamide → H+ + Ribose 1-phosphate + Nicotinamide  (cytosol)
   Genes: BAABZL010000001_1_3324 or BAABZL010000001_1_5288

11. Nicotinate D-ribonucleoside:orthophosphate ribosyltransferase, EC 2.4.2.1
   Phosphate + Nicotinate D-ribonucleoside → H+ + Ribose 1-phosphate + Niacin  (cytosol)
   Genes: BAABZL010000001_1_3324 or BAABZL010000001_1_5288

12. Xanthosine:orthophosphate ribosyltransferase, EC 2.4.2.1
   Phosphate + Xanthosine → Ribose 1-phosphate + XAN  (cytosol)
   Genes: BAABZL010000001_1_3324 or BAABZL010000001_1_5288

13. 6-thioinosine 5'-monophosphate:NAD+ oxidoreductase, EC 1.1.1.205
   H2O + NAD + 6-Thioinosine 5'-monophosphate ⇌ H+ + NADH + 6-Thioxanthine 5'-monophosphate  (cytosol)
   Genes: BAABZL010000001_1_4175

Genes: BAABZL010000001_1_4175, BAABZL010000001_1_3324, BAABZL010000001_1_5288, BAABZL010000001_1_2415

Subsystem: inosine 5'-phosphate degradation